AGORA2 Streptococcus mutans TCI 242: Thiamine metabolism
Organism: Streptococcus mutans TCI 242
4 reactions and 8 genes.

1. Thiamine-Triphosphatase, EC 3.6.1.28
   H2O + thiamine(1+) triphosphate(4-) -> H+ + phosphate + Thiamine diphosphate  (cytosol)
   Genes: hisE
   KEGG R00618; MetaNetX MNXR104825

2. thiazole phosphate synthesis
   ATP + L-cysteine + 1-deoxy-D-xylulose 5-phosphate + L-tyrosine -> 4-Hydroxy-benzyl alcohol + 4-Methyl-5-(2-phosphoethyl)-thiazole + L-alanine + AMP + CO2 + H2O + H+ + Diphosphate  (cytosol)
   Genes: unknown genes and (WP_002262745.1 or I6L88_RS04155 or KAM_RS0104700 or WP_002269033.1) and unknown gene
   MetaNetX MNXR69971

3. Thiamin Pyrophosphokinase (Ec 2.7.6.2)
   ATP + Thiamin -> AMP + H+ + Thiamine diphosphate  (cytosol)
   Genes: KAM_RS0101525
   KEGG R00619; MetaNetX MNXR104886

4. thiamine-phosphate kinase, EC 2.7.4.16
   ATP + Thiamin monophosphate -> ADP + Thiamine diphosphate  (cytosol)
   Genes: WP_002263657.1 or KAM_RS0104155